Model Exported from COBRA Toolbox (emilpaulitz/PCM): Glyoxylate and dicarboxylate metabolism
Organism: Arabidopsis thaliana
10 reactions and 16 genes.

1. Acetate:CoA ligase (AMP-forming) (R00235), EC 6.2.1.1
   Adenosine 5-triphosphate + Coenzyme A + Acetate → Diphosphate, Pyrophosphate + Adenosine 5-monophosphate + [FA0705] CoA 2:0 [Acetyl coenzyme A]  (chloroplast)
   Genes: Lj1g3v3943740.1
   Rhea 23176, 23177; KEGG R00235; MetaNetX MNXR190571

2. acetyl-CoA:oxaloacetate C-acetyltransferase (thioester-hydrolysing) (R00351), EC 2.3.3.1, 2.3.3.3, 2.3.3.5, 2.3.3.16
   H2O, water + [FA0705] CoA 2:0 [Acetyl coenzyme A] + Oxaloacetate → Coenzyme A + H+, proton + Citrate  (chloroplast)
   Rhea 16845, 16846; KEGG R00351; MetaNetX MNXR190844

3. L-glutamate:ferredoxin oxidoreductase (transaminating) (R00021), EC 1.4.7.1
   alpha-Ketoglutarate, 2-Oxoglutarate + Glutamine + 2 H+, proton + 2 Reduced ferredoxin → 2 Glutamate + 2 Oxidized ferredoxin  (chloroplast)
   Genes: Lj0g3v0129059.1 or Lj1g3v4154900.1 or Lj1g3v4154900.2
   KEGG R00021; MetaNetX MNXR100245

4. citrate hydro-lyase (cis-aconitate-forming) (R01325), EC 4.2.1.3
   Citrate ⇌ H2O, water + cis-Aconitate  (chloroplast)
   Genes: Lj0g3v0329499.2 or Lj0g3v0329499.4 or Lj3g3v2905120.2 or Lj3g3v2905120.3
   Rhea 10228, 10229; KEGG R01325; MetaNetX MNXR154367

5. isocitrate hydro-lyase (cis-aconitate-forming) (R01900), EC 4.2.1.3
   Isocitrate ⇌ H2O, water + cis-Aconitate  (chloroplast)
   Genes: Lj0g3v0329499.2 or Lj0g3v0329499.4 or Lj3g3v2905120.2 or Lj3g3v2905120.3
   KEGG R01900; MetaNetX MNXR191427

6. 10-formyltetrahydrofolate amidohydrolase (R00944), EC 3.5.1.10
   H2O, water + 10-Formyltetrahydrofolate → Formate + H+, proton + 5,6,7,8-Tetrahydrofolate  (chloroplast)
   Genes: GRMZM2G019437_T03.CDS or GRMZM2G155626_T01.CDS or GRMZM2G019437_T01.CDS or GRMZM2G019437_T02.CDS or GRMZM2G168281_T01.CDS
   Rhea 19833, 19834; KEGG R00944; MetaNetX MNXR191095
   Note: Evidence and GPR from Uniprot or BRENDA

7. formate:NAD+ oxidoreductase (R00519), EC 1.17.1.9
   Nicotinamide adenine dinucleotide + Formate ⇌ Nicotinamide adenine dinucleotide - reduced + CO2, carbon dioxide  (chloroplast)
   Genes: Lj2g3v1014170.1 or Lj2g3v1014180.1
   Rhea 15985, 15986; KEGG R00519; MetaNetX MNXR99475

8. D-glycerate:NAD+ 2-oxidoreductase (R01388), EC 1.1.1.26, 1.1.1.29, 1.1.1.81
   Nicotinamide adenine dinucleotide - reduced + Hydroxypyruvate → Nicotinamide adenine dinucleotide + Glycerate  (chloroplast)
   Rhea 17905, 17906; KEGG R01388; MetaNetX MNXR100325
   Note: Imported from aragem model, gpr from Uniprot

9. hydrogen-peroxide:hydrogen-peroxide oxidoreductase (R00009), EC 1.11.1.21, 1.11.1.6
   2 Hydrogen peroxide → 2 H2O, water + O2, oxygen  (chloroplast)
   Rhea 20309, 20310; KEGG R00009; MetaNetX MNXR96455
   Note: Imported from aragem model, gpr from Uniprot

10. D-glycerate:NADP+ 2-oxidoreductase (R01392), EC 1.1.1.79, 1.1.1.81
   Nicotinamide adenine dinucleotide phosphate - reduced + Hydroxypyruvate → Nicotinamide adenine dinucleotide phosphate + Glycerate  (chloroplast)
   Genes: GLYR2
   Rhea 18657, 18658; KEGG R01392; MetaNetX MNXR100336
   Note: Imported from aragem model, gpr from Uniprot

Genes: Lj0g3v0129059.1, Lj1g3v4154900.1, Lj1g3v4154900.2, Lj1g3v3943740.1, Lj2g3v1014170.1, Lj2g3v1014180.1, Lj0g3v0329499.2, Lj0g3v0329499.4, Lj3g3v2905120.2, Lj3g3v2905120.3, GLYR2, GRMZM2G019437_T03.CDS, GRMZM2G155626_T01.CDS, GRMZM2G019437_T01.CDS, GRMZM2G019437_T02.CDS, GRMZM2G168281_T01.CDS